Fatty Acid Degradation in Sphingomonas sp.
Subsystem of Sphingomonas_sp__MAG_01__testmultiplegenomes_RAST_fbamodel_SEED_model (TheMEMOLab/SalmonMicrobialGenomeAtlas_SMGA), a genome-scale metabolic model of Sphingomonas sp.. It holds 12 reactions and 13 genes.
The model file names no subsystems; reactions are grouped by the subsystem or pathway that their identifiers have in BiGG, VMH, KEGG or MetaCyc, so a group may be only a fragment of its pathway.

1. Acetyl-CoA:acetyl-CoA C-acetyltransferase (rxn00178_c0), EC 2.3.1.9
   2 Acetyl-CoA → CoA + Acetoacetyl-CoA  (cytosol_0)
   Genes: (Sphingomonas_sp._MAG_01__testmultiplegenomes.RAST.CDS.396 or Sphingomonas_sp._MAG_01__testmultiplegenomes.RAST.CDS.3789 or Sphingomonas_sp._MAG_01__testmultiplegenomes.RAST.CDS.2408 or Sphingomonas_sp._MAG_01__testmultiplegenomes.RAST.CDS.2812) or (Sphingomonas_sp._MAG_01__testmultiplegenomes.RAST.CDS.3789 or Sphingomonas_sp._MAG_01__testmultiplegenomes.RAST.CDS.2408)

2. (S)-3-Hydroxybutanoyl-CoA:NAD+ oxidoreductase (rxn01451_c0), EC 1.1.1.211, 1.1.1.35
   NAD + (S)-3-Hydroxybutyryl-CoA ⇌ NADH + H+ + Acetoacetyl-CoA  (cytosol_0)
   Genes: Sphingomonas_sp._MAG_01__testmultiplegenomes.RAST.CDS.641 or (Sphingomonas_sp._MAG_01__testmultiplegenomes.RAST.CDS.2513 or Sphingomonas_sp._MAG_01__testmultiplegenomes.RAST.CDS.641) or Sphingomonas_sp._MAG_01__testmultiplegenomes.RAST.CDS.1484

3. (S)-3-Hydroxybutanoyl-CoA hydro-lyase (rxn02167_c0), EC 4.2.1.-, 4.2.1.17, 4.2.1.55
   (S)-3-Hydroxybutyryl-CoA → H2O + Crotonyl-CoA  (cytosol_0)
   Genes: (Sphingomonas_sp._MAG_01__testmultiplegenomes.RAST.CDS.641 or Sphingomonas_sp._MAG_01__testmultiplegenomes.RAST.CDS.2513) or Sphingomonas_sp._MAG_01__testmultiplegenomes.RAST.CDS.2295

4. Butanoyl-CoA:oxygen 2-oxidoreductase (rxn00872_c0), EC 1.3.3.6, 1.3.8.1, 1.3.99.-
   Crotonyl-CoA + FADH2 → FAD + H+ + Butyryl-CoA  (cytosol_0)
   Genes: Sphingomonas_sp._MAG_01__testmultiplegenomes.RAST.CDS.3373 or Sphingomonas_sp._MAG_01__testmultiplegenomes.RAST.CDS.3705

5. Octanoyl-CoA:oxygen 2-oxidoreductase (rxn02679_c0), EC 1.3.3.6, 1.3.99.-, 1.3.99.13
   FAD + H+ + Octanoyl-CoA ⇌ FADH2 + (2E)-Octenoyl-CoA  (cytosol_0)
   Genes: (Sphingomonas_sp._MAG_01__testmultiplegenomes.RAST.CDS.3373 or Sphingomonas_sp._MAG_01__testmultiplegenomes.RAST.CDS.3705) or (Sphingomonas_sp._MAG_01__testmultiplegenomes.RAST.CDS.3827 or Sphingomonas_sp._MAG_01__testmultiplegenomes.RAST.CDS.640)

6. Lauroyl-CoA:(acceptor) 2,3-oxidoreductase (rxn02720_c0), EC 1.3.3.6, 1.3.99.-, 1.3.99.13
   FAD + H+ + Lauroyl-CoA ⇌ FADH2 + (2E)-Dodecenoyl-CoA  (cytosol_0)
   Genes: (Sphingomonas_sp._MAG_01__testmultiplegenomes.RAST.CDS.3705 or Sphingomonas_sp._MAG_01__testmultiplegenomes.RAST.CDS.3373) or (Sphingomonas_sp._MAG_01__testmultiplegenomes.RAST.CDS.640 or Sphingomonas_sp._MAG_01__testmultiplegenomes.RAST.CDS.3827)

7. Decanoyl-CoA:(acceptor) 2,3-oxidoreductase (rxn03253_c0), EC 1.3.3.6, 1.3.99.-, 1.3.99.13
   FAD + H+ + Decanoyl-CoA ⇌ FADH2 + (2E)-Decenoyl-CoA  (cytosol_0)
   Genes: (Sphingomonas_sp._MAG_01__testmultiplegenomes.RAST.CDS.3705 or Sphingomonas_sp._MAG_01__testmultiplegenomes.RAST.CDS.3373) or (Sphingomonas_sp._MAG_01__testmultiplegenomes.RAST.CDS.640 or Sphingomonas_sp._MAG_01__testmultiplegenomes.RAST.CDS.3827)

8. Glutaryl-CoA:(acceptor) 2,3-oxidoreductase (decarboxylating) (rxn01802_c0), EC 1.3.99.7
   FAD + H+ + Glutaryl-CoA → CO2 + Crotonyl-CoA + FADH2  (cytosol_0)
   Genes: (Sphingomonas_sp._MAG_01__testmultiplegenomes.RAST.CDS.3705 or Sphingomonas_sp._MAG_01__testmultiplegenomes.RAST.CDS.3373) or Sphingomonas_sp._MAG_01__testmultiplegenomes.RAST.CDS.266

9. Tetradecanoyl-CoA:(acceptor) 2,3-oxidoreductase (rxn02803_c0), EC 1.3.3.6, 1.3.99.-, 1.3.99.13
   FAD + H+ + Myristoyl-CoA ⇌ FADH2 + (2E)-Tetradecenoyl-CoA  (cytosol_0)
   Genes: (Sphingomonas_sp._MAG_01__testmultiplegenomes.RAST.CDS.3705 or Sphingomonas_sp._MAG_01__testmultiplegenomes.RAST.CDS.3373) or (Sphingomonas_sp._MAG_01__testmultiplegenomes.RAST.CDS.640 or Sphingomonas_sp._MAG_01__testmultiplegenomes.RAST.CDS.3827)

10. (S)-3-Hydroxybutanoyl-CoA 3-epimerase (rxn02345_c0), EC 5.1.2.3
   (S)-3-Hydroxybutyryl-CoA ⇌ (R)-3-Hydroxybutanoyl-CoA  (cytosol_0)
   Genes: Sphingomonas_sp._MAG_01__testmultiplegenomes.RAST.CDS.641

11. Palmitoyl-CoA:oxygen 2-oxidoreductase (rxn00946_c0), EC 1.3.3.6, 1.3.8.9, 1.3.99.-
   FAD + H+ + Palmitoyl-CoA ⇌ FADH2 + (2E)-Hexadecenoyl-CoA  (cytosol_0)
   Genes: (Sphingomonas_sp._MAG_01__testmultiplegenomes.RAST.CDS.3373 or Sphingomonas_sp._MAG_01__testmultiplegenomes.RAST.CDS.3705) or (Sphingomonas_sp._MAG_01__testmultiplegenomes.RAST.CDS.640 or Sphingomonas_sp._MAG_01__testmultiplegenomes.RAST.CDS.3827)

12. Hexanoyl-CoA:(acceptor) 2,3-oxidoreductase (rxn03251_c0), EC 1.3.3.6, 1.3.8.1, 1.3.99.-
   FAD + H+ + Hexanoyl-CoA ⇌ FADH2 + (2E)-Hexenoyl-CoA  (cytosol_0)
   Genes: (Sphingomonas_sp._MAG_01__testmultiplegenomes.RAST.CDS.3373 or Sphingomonas_sp._MAG_01__testmultiplegenomes.RAST.CDS.3705) or (Sphingomonas_sp._MAG_01__testmultiplegenomes.RAST.CDS.3827 or Sphingomonas_sp._MAG_01__testmultiplegenomes.RAST.CDS.640)

Genes: Sphingomonas_sp._MAG_01__testmultiplegenomes.RAST.CDS.396, Sphingomonas_sp._MAG_01__testmultiplegenomes.RAST.CDS.3789, Sphingomonas_sp._MAG_01__testmultiplegenomes.RAST.CDS.2408, Sphingomonas_sp._MAG_01__testmultiplegenomes.RAST.CDS.2812, Sphingomonas_sp._MAG_01__testmultiplegenomes.RAST.CDS.641, Sphingomonas_sp._MAG_01__testmultiplegenomes.RAST.CDS.2513, Sphingomonas_sp._MAG_01__testmultiplegenomes.RAST.CDS.2295, Sphingomonas_sp._MAG_01__testmultiplegenomes.RAST.CDS.3373, Sphingomonas_sp._MAG_01__testmultiplegenomes.RAST.CDS.3705, Sphingomonas_sp._MAG_01__testmultiplegenomes.RAST.CDS.3827, Sphingomonas_sp._MAG_01__testmultiplegenomes.RAST.CDS.640, Sphingomonas_sp._MAG_01__testmultiplegenomes.RAST.CDS.1484, Sphingomonas_sp._MAG_01__testmultiplegenomes.RAST.CDS.266